AGORA 1.03 Acinetobacter pittii ANC 4052: Phenylalanine metabolism
Organism: Acinetobacter pittii ANC 4052
17 reactions and 28 genes.

reaction | equation | compartment | EC | gene rule | PMID
DDPA: 3-deoxy-D-arabino-heptulosonate 7-phosphate synthetase | D-Erythrose 4-phosphate + Water + Phosphoenolpyruvate → 2-Dehydro-3-deoxy-D-arabino-heptonate 7-phosphate + hydrogenphosphate | cytosol | 2.5.1.54 | (g.31207.CDS.2302 or g.31207.CDS.2832) and unknown genes | -
DHQS: 3-dehydroquinate synthase | 2-Dehydro-3-deoxy-D-arabino-heptonate 7-phosphate → 3-Dehydroquinate + hydrogenphosphate | cytosol | 4.2.3.4 | g.31207.CDS.42 | -
DHQTi: 3-dehydroquinate dehydratase, irreversible | 3-Dehydroquinate → 3-Dehydroshikimate + Water | cytosol | 4.2.1.10 | g.31207.CDS.2554 or g.31207.CDS.3354 | -
DHSKDH: 3-Dehydroshikimate hydro-lyase | 3-Dehydroshikimate → Protocatechuate + Water | cytosol | 4.2.1.118 | g.31207.CDS.2263 | -
SHK3Dr: shikimate dehydrogenase | 3-Dehydroshikimate + proton + Nicotinamide adenine dinucleotide phosphate - reduced ⇌ Nicotinamide adenine dinucleotide phosphate + Shikimate | cytosol | 1.1.1.25, 1.1.1.282 | g.31207.CDS.740 | -
SHKK: shikimate kinase | ATP + Shikimate → ADP + proton + Shikimate 5-phosphate | cytosol | 2.7.1.71 | 1217689.3.peg.568 | -
PSCVT: 3-phosphoshikimate 1-carboxyvinyltransferase | Phosphoenolpyruvate + Shikimate 5-phosphate ⇌ 5-O-(1-Carboxyvinyl)-3-phosphoshikimate + hydrogenphosphate | cytosol | 2.5.1.19 | 1217689.3.peg.3263 | -
CHORS: chorismate synthase | 5-O-(1-Carboxyvinyl)-3-phosphoshikimate → chorismate + hydrogenphosphate | cytosol | 4.2.3.5 | 1217689.3.peg.2474 | -
CHORM: chorismate mutase | chorismate → Prephenate | cytosol | 5.4.99.5 | 1217689.3.peg.3264 | -
LARGNAT: L-arogenate:2-oxoglutarate aminotransferase | L-Arogenate + Oxaloacetate ⇌ L-aspartate(1-) + Prephenate | cytosol | - | 1217689.3.peg.1102 or 1217689.3.peg.1504 or 1217689.3.peg.2221 or 1217689.3.peg.2236 or 1217689.3.peg.2272 or 1217689.3.peg.2999 or 1217689.3.peg.3284 or 1217689.3.peg.3514 or 1217689.3.peg.758 or 1217689.3.peg.832 or 1217689.3.peg.971 | -
PPNDH: prephenate dehydratase | proton + Prephenate → carbon dioxide + Water + keto-phenylpyruvate | cytosol | 4.2.1.51, 4.2.1.91 | 1217689.3.peg.3264 | -
PHETA1: Phenylalanine Transaminase | 2-Oxoglutarate + L-phenylalanine ⇌ L-glutamate(1-) + keto-phenylpyruvate | cytosol | 2.6.1.1, 2.6.1.5, 2.6.1.57 | 1217689.3.peg.1504 | -
PPOR: Phenylpyruvate:Oxygen Oxidoreductase (Hydroxylating, Decarboxylating) | O2 + keto-phenylpyruvate → 2-Hydroxyphenylacetate + carbon dioxide | cytosol | 1.13.11.27 | g.31207.CDS.854 or g.31207.CDS.854 | -
PHYCBOXL: L-Phenylalanine Carboxy-Lyase | proton + L-phenylalanine → carbon dioxide + 2-phenylethanaminium | cytosol | 4.1.1.28, 4.1.1.53 | g.31207.CDS.799 | -
QUIDH: Quinate:pyrroloquinoline-quinone 5-oxidoreductase | Pyrroloquinoline-quinone + Quinate → 3-Dehydroquinate + Reduced pyrroloquinoline-quinone | cytosol | 1.1.5.8, 1.1.99.25 | g.31207.CDS.2488 | -
r0545: Phenylacetaldehyde:NAD+ Oxidoreductase Phenylalanine Metabolism Styrene Degradation | Water + Nicotinamide adenine dinucleotide + phenylacetaldehyde → 2 proton + Nicotinamide adenine dinucleotide - reduced + phenylacetate | cytosol | - | g.31207.CDS.2303 | -
PACCOAL: Phenylacetate Coenzyme A Ligase | ATP + Coenzyme A + phenylacetate → AMP + phenylacetyl-CoA(4-) + Diphosphate | cytosol | 6.2.1.30 | g.31207.CDS.2281 or g.31207.CDS.569 | -